Reactions with no subsystem in Rhodobacter sphaeroides (strain KD131 / KCTC 12085) (part 2 of 6)
Subsystem of Path2Models BMID000000140244, a genome-scale metabolic model of Rhodobacter sphaeroides (strain KD131 / KCTC 12085). It holds 855 reactions and 590 genes.

120. MNXR63686_i, EC 1.1.1.-
   H(+) + 2-dehydro-L-idonate + AH2 <-> L-sorbosone 2,6-lactone + H2O + an oxidized electron acceptor  (intracellular)
   Genes: MetaCyc_GH1P_3298_MONOMER

121. MNXR63616_i
   L-xylo-hexos-2-ulose <-> L-sorbosone 2,6-lactone  (intracellular)

122. MNXR62780_i
   H2O + an oxidized electron acceptor + 4-oxo-4-(pyridin-3-yl)butanoate <-> AH2 + 4-(6-hydroxypyridin-3-yl)-4-oxobutanoate  (intracellular)

123. MNXR63618_i
   H(+) + ascorbate + AH2 <-> L-sorbosone 1,4-lactone + an oxidized electron acceptor  (intracellular)
   Genes: MetaCyc_GH1P_3298_MONOMER

124. MNXR63617_i
   L-xylo-hexos-2-ulose <-> L-sorbosone 1,4-lactone  (intracellular)

125. MNXR57578_i, EC 4.1.99.19
   2 H(+) + 2-iminoacetate + 5'-deoxyadenosine + L-methionine zwitterion + 4-methylphenol + an oxidized electron acceptor <-> S-adenosyl-L-methionine + AH2 + L-tyrosine zwitterion  (intracellular)

126. D-amino-acid:(acceptor) oxidoreductase (deaminating) (MNXR60369_i), EC 1.4.99.1
   H2O + a D-amino acid + an oxidized electron acceptor <-> H(+) + NH4(+) + AH2 + a 2-oxocarboxylate  (intracellular)
   Genes: MetaCyc_GH1P_3343_MONOMER or MetaCyc_GH1P_645_MONOMER

127. ammonia monooxygenase (MNXR61178_i), EC 1.14.99.39
   H2O + hydroxylamine + an oxidized electron acceptor <-> NH4(+) + AH2 + dioxygen  (intracellular)
   Genes: MetaCyc_GH1P_3250_MONOMER

128. MNXR62191_i, EC 1.14.99.-
   2 H2O + spheroidene + an oxidized electron acceptor <-> AH2 + dioxygen + methoxyneurosporene  (intracellular)
   Genes: MetaCyc_GH1P_1615_MONOMER

129. MNXR62190_i, EC 1.14.99.-
   2 H2O + demethylspheroidene + an oxidized electron acceptor <-> AH2 + 1-hydroxyneurosporene + dioxygen  (intracellular)
   Genes: MetaCyc_GH1P_1615_MONOMER

130. MNXR62000_i
   pyruvate + AH2 <-> (S)-lactate + an oxidized electron acceptor  (intracellular)
   Genes: MetaCyc_GH1P_2223_MONOMER

131. MNXR62255_i
   2 H(+) + ascorbate + an oxidized electron acceptor <-> AH2 + Ascorbate radical  (intracellular)

132. MNXR62680_i, EC 1.3.99.-
   AH2 + (2E)-3-[(3aS,4S,5R,7aS)-5-hydroxy-7a-methyl-1-oxo-octahydro-1H-inden-4-yl]prop-2-enoyl-CoA <-> 5-hydroxy-3-[(3aS,4S,5R,7aS)-7a-methyl-1,5-dioxo-octahydro-1H-inden-4-yl]propanoyl-CoA + an oxidized electron acceptor  (intracellular)

133. MNXR22342_i, EC 1.1.1.145
   H(+) + NADPH + 3-[(3aS,4S,7aS)-7a-methyl-1,5-dioxo-octahydro-1H-inden-4-yl]propanoyl-CoA <-> 5-hydroxy-3-[(3aS,4S,5R,7aS)-7a-methyl-1,5-dioxo-octahydro-1H-inden-4-yl]propanoyl-CoA + NADP(+)  (intracellular)

134. MNXR62581_i, EC 1.6.5.2
   H(+) + plastoquinone-9 + NADPH <-> plastoquinol-9 + NADP(+)  (intracellular)

135. MNXR26753_i, EC 1.10.3.9
   2 plastoquinol-9 + dioxygen <-> 2 plastoquinone-9 + 2 H2O + 4 hnu  (intracellular)
   Genes: MetaCyc_GH1P_1442_MONOMER

136. MNXR22015_i, EC 1.3.5.5
   plastoquinol-9 + 9,9',15-tri-cis-zeta-carotene <-> plastoquinone-9 + 15,9'-di-cis-phytofluene  (intracellular)
   Genes: MetaCyc_GH1P_1619_MONOMER

137. MNXR22014_i, EC 1.3.5.5
   plastoquinol-9 + 15,9'-di-cis-phytofluene <-> plastoquinone-9 + 15-cis-phytoene  (intracellular)
   Genes: MetaCyc_GH1P_1619_MONOMER

138. MNXR21412_i, EC 1.3.5.5
   2 plastoquinol-9 + 9,9',15-tri-cis-zeta-carotene <-> 2 plastoquinone-9 + 15-cis-phytoene  (intracellular)
   Genes: MetaCyc_GH1P_1619_MONOMER

139. MNXR62927_i, EC 2.5.1.32
   2 trans,trans,cis-Geranylgeranyl diphosphate <-> 2 diphosphate(3-) + 15-cis-phytoene  (intracellular)
   Genes: MetaCyc_GH1P_1052_MONOMER or MetaCyc_GH1P_1618_MONOMER

140. MNXR20784_i, EC 6.3.4.5
   H(+) + canavaninosuccinate + diphosphate(3-) + AMP <-> O-ureidohomoserine + ATP + L-aspartate(1-)  (intracellular)
   Genes: MetaCyc_GH1P_2643_MONOMER

141. MNXR23556_i, EC 2.1.3.-
   carbamoyl phosphate(2-) + L-canaline <-> O-ureidohomoserine + phosphate  (intracellular)
   Genes: MetaCyc_GH1P_315_MONOMER or MetaCyc_GH1P_1591_MONOMER

142. MNXR55084_i, EC 1.4.3.-, 1.4.3.16
   H(+) + succinate(2-) + Iminoaspartate <-> L-aspartate(1-) + fumarate(2-)  (intracellular)
   Genes: MetaCyc_GH1P_3371_MONOMER

143. MNXR52112_i, EC 1.3.5.4
   succinate(2-) + a menaquinone <-> a menaquinol + fumarate(2-)  (intracellular)
   Genes: MetaCyc_GH1P_4308_MONOMER

144. MNXR63917_i, EC 1.6.5.-
   5 H(+) + NADH(2-) + a menaquinone <-> 4 H(+) + a menaquinol + NAD(+)  (intracellular)
   Genes: MetaCyc_GH1P_1435_MONOMER

145. MNXR52452_i, EC 1.1.5.4
   a menaquinol + oxaloacetate <-> a menaquinone + (S)-malate  (intracellular)

146. MNXR63934_i, EC 1.3.5.3
   protoporphyrinogen(2-) + 3 a menaquinone <-> 3 a menaquinol + Protoporphyrin  (intracellular)

147. MNXR62553_i, EC 1.7.5.2
   H2O + dinitrogen oxide + a menaquinone <-> 2 nitric oxide + a menaquinol  (intracellular)
   Genes: MetaCyc_GH1P_1675_MONOMER

148. MNXR52032_i, EC 1.8.5.3
   H2O + dimethyl sulfide + a menaquinone <-> a menaquinol + dimethyl sulfoxide  (intracellular)
   Genes: MetaCyc_GH1P_3270_MONOMER

149. MNXR23982_i
   H2O + dimethyl sulfide + NAD(+) <-> H(+) + NADH(2-) + dimethyl sulfoxide  (intracellular)
   Genes: MetaCyc_GH1P_3270_MONOMER

150. MNXR20535_i, EC 1.1.1.67
   H(+) + NADH(2-) + keto-D-fructose <-> D-mannitol + NAD(+)  (intracellular)
   Genes: MetaCyc_GH1P_1428_MONOMER

151. L-iditol:NAD+ 2-oxidoreductase (MNXR10015_i), EC 1.1.1.14
   H(+) + NADH(2-) + L-sorbopyranose <-> L-iditol + NAD(+)  (intracellular)
   Genes: MetaCyc_GH1P_1427_MONOMER

152. MNXR21907_i, EC 1.1.1.14
   H(+) + NADH(2-) + keto-D-fructose <-> D-glucitol + NAD(+)  (intracellular)
   Genes: MetaCyc_GH1P_1427_MONOMER

153. R04049 (MNXR1516_i), EC 1.1.1.125
   H(+) + NADH(2-) + 3-dehydro-2-deoxy-D-gluconate <-> 2-deoxy-D-gluconate + NAD(+)  (intracellular)
   Genes: MetaCyc_GH1P_1837_MONOMER

154. MNXR37188_i, EC 1.1.1.57
   H(+) + NADH(2-) + keto-D-fructuronate <-> D-mannonate + NAD(+)  (intracellular)
   Genes: MetaCyc_GH1P_1836_MONOMER

155. (S)-3-methyl-2-oxopentanoate:NAD+ 2-oxidoreductase (CoA-methylbutanoylating) (MNXR32040_i), EC 1.2.1.-, 1.2.1.25
   CoA + (S)-3-methyl-2-oxovalerate + NAD(+) <-> NADH(2-) + CO(2) + 2-methylbutanoyl-CoA  (intracellular)
   Genes: MetaCyc_GH1P_2384_MONOMER

156. MNXR37192_i, EC 2.3.1.168
   2-methylbutanoyl-CoA + an [apo BCAA dehydrogenase E2 protein] N6-dihydrolipoyl-L-lysine <-> [lipoamide acyltransferase] N6-S-[2-methylbutanoyl]dihydrolipoyl-L-lysine + CoA  (intracellular)

157. MNXR20554_i, EC 1.2.4.4
   (S)-3-methyl-2-oxovalerate + an [apo BCAA dehydrogenase E2 protein] N6-lipoyl-L-lysine <-> [lipoamide acyltransferase] N6-S-[2-methylbutanoyl]dihydrolipoyl-L-lysine + CO(2)  (intracellular)
   Genes: MetaCyc_GH1P_807_MONOMER

158. MNXR61479_i, EC 1.2.7.2
   CO(2) + reduced ferredoxin + propanoyl-CoA <-> CoA + 2-oxobutanoate + oxidized ferredoxin  (intracellular)
   Genes: MetaCyc_GH1P_4368_MONOMER

159. MNXR61945_i
   an oxidized nitrogenase-reductase + 8 reduced ferredoxin <-> a reduced nitrogenase-reductase + 8 oxidized ferredoxin  (intracellular)
   Genes: MetaCyc_GH1P_3948_MONOMER or MetaCyc_GH1P_1899_MONOMER

160. MNXR20351_i
   an oxidized nitrogenase + a reduced nitrogenase-reductase + 16 ATP <-> an oxidized nitrogenase-reductase + a reduced nitrogenase + 16 ADP + 16 phosphate  (intracellular)
   Genes: MetaCyc_GH1P_3948_MONOMER or MetaCyc_GH1P_1899_MONOMER

161. MNXR62035_i
   8 H(+) + a reduced nitrogenase + dinitrogen <-> an oxidized nitrogenase + 2 NH4(+) + H2  (intracellular)
   Genes: MetaCyc_GH1P_3948_MONOMER or MetaCyc_GH1P_1899_MONOMER

162. MNXR62576_i
   2 H(+) + a reduced hydrogenase 3 <-> an oxidized hydrogenase 3 + H2  (intracellular)

163. MNXR22038_i
   H(+) + a reduced hydrogenase 3 + CO(2) <-> an oxidized hydrogenase 3 + formate  (intracellular)
   Genes: MetaCyc_GH1P_2506_MONOMER or MetaCyc_GH1P_2508_MONOMER or MetaCyc_GH1P_2510_MONOMER

164. MNXR22864_i
   H2O + formyl-isoglutamine <-> formate + L-isoglutamine  (intracellular)

165. MNXR57577_i, EC 4.1.99.17
   3 H(+) + 5'-deoxyadenosine + formate + L-methionine zwitterion + 4-amino-2-methyl-5-phosphonatomethylpyrimidine(2-) + carbon monoxide <-> S-adenosyl-L-methionine + 5-amino-1-(5-phosphonato-D-ribosyl)imidazol-3-ium  (intracellular)

166. MNXR62128_i, EC 2.3.1.184
   H(+) + 5'-S-methyl-5'-thioadenosine + N-(3-oxododecanoyl)homoserine lactone + holo-[acyl-carrier protein] <-> S-adenosyl-L-methionine + a 3-oxo-dodecanoyl-[acp]  (intracellular)
   Genes: MetaCyc_GH1P_1457_MONOMER

167. MNXR63795_i, EC 2.3.1.41
   H(+) + a decanoyl-[acp] + malonyl-CoA <-> CoA + CO(2) + a 3-oxo-dodecanoyl-[acp]  (intracellular)
   Genes: MetaCyc_GH1P_3403_MONOMER or MetaCyc_GH1P_3688_MONOMER or MetaCyc_GH1P_1093_MONOMER

168. MNXR37883_i, EC 2.3.1.41
   CO(2) + a 3-oxo-dodecanoyl-[acp] + holo-[acyl-carrier protein] <-> a decanoyl-[acp] + a malonyl-[acp]  (intracellular)
   Genes: MetaCyc_GH1P_3403_MONOMER or MetaCyc_GH1P_3688_MONOMER or MetaCyc_GH1P_1093_MONOMER

169. MNXR23951_i, EC 1.3.1.9
   H(+) + NADH(2-) + a trans-Δ2-decenoyl-[acp] <-> a decanoyl-[acp] + NAD(+)  (intracellular)

170. MNXR23872_i, EC 1.3.1.39
   H(+) + NADPH + a trans-Δ2-decenoyl-[acp] <-> NADP(+) + a decanoyl-[acp]  (intracellular)

171. MNXR62894_i, EC 1.1.1.36
   H(+) + 3-oxo-fatty acyl-CoA(4-) + NADPH <-> NADP(+) + a (3R)-3-hydroxyacyl-CoA  (intracellular)
   Genes: MetaCyc_GH1P_2131_MONOMER

172. MNXR22911_i, EC 4.2.1.119
   H2O + a trans-2-enoyl-CoA <-> a (3R)-3-hydroxyacyl-CoA  (intracellular)
   Genes: MetaCyc_GH1P_3206_MONOMER or MetaCyc_GH1P_4274_MONOMER or MetaCyc_GH1P_4372_MONOMER or MetaCyc_GH1P_834_MONOMER or MetaCyc_GH1P_955_MONOMER or MetaCyc_GH1P_1513_MONOMER or MetaCyc_GH1P_2313_MONOMER or MetaCyc_GH1P_2687_MONOMER

173. MNXR22956_i, EC 4.2.1.17
   a cis-2-enoyl-CoA + H2O <-> a (3R)-3-hydroxyacyl-CoA  (intracellular)
   Genes: MetaCyc_GH1P_3206_MONOMER or MetaCyc_GH1P_3757_MONOMER or MetaCyc_GH1P_4273_MONOMER or MetaCyc_GH1P_4274_MONOMER or MetaCyc_GH1P_4372_MONOMER or MetaCyc_GH1P_834_MONOMER or MetaCyc_GH1P_955_MONOMER or MetaCyc_GH1P_1513_MONOMER or MetaCyc_GH1P_2313_MONOMER or MetaCyc_GH1P_2687_MONOMER or MetaCyc_GH1P_2773_MONOMER

174. RXN0-7021
   2-dehydro-L-idonate + NADPH + H(+) <-> L-idonate + NADP(+)  (intracellular)
   Genes: MetaCyc_GH1P_3582_MONOMER

175. RXN0-7020
   2,5-didehydro-D-gluconate + NADPH + H(+) <-> 2-dehydro-L-idonate + NADP(+)  (intracellular)
   Genes: MetaCyc_GH1P_643_MONOMER

176. MNXR62624_i, EC 1.1.1.36
   H(+) + β-ketovaleryl-CoA + NADPH <-> (R)-3-hydroxyvaleryl-CoA + NADP(+)  (intracellular)

177. 5-dehydro-D-gluconate:NADP+ 2-oxidoreductase (MNXR10005_i), EC 1.1.1.-, 1.1.1.215
   H(+) + NADPH + 2,5-didehydro-D-gluconate <-> NADP(+) + 5-dehydro-D-gluconate  (intracellular)
   Genes: MetaCyc_GH1P_642_MONOMER

178. MNXR63284_i, EC 1.1.1.36
   H(+) + NADPH + acetoacetyl-CoA <-> (R)-3-hydroxybutanoyl-CoA(4-) + NADP(+)  (intracellular)
   Genes: MetaCyc_GH1P_3152_MONOMER

179. primary_alcohol:NADP+ oxidoreductase (MNXR14636_i), EC 1.1.1.2, 1.1.1.71
   H(+) + aldehyde + NADPH <-> NADP(+) + a primary alcohol  (intracellular)
   Genes: MetaCyc_GH1P_4441_MONOMER

180. MNXR61891_i, EC 3.2.1.31
   acceptor beta-D-glucuronoside + H2O <-> a primary alcohol + D-glucuronate  (intracellular)

181. MNXR62642_i, EC 1.17.3.2
   H2O + A + 2 dioxygen <-> 2 H(+) + 2 superoxide + a primary alcohol  (intracellular)
   Genes: MetaCyc_GH1P_3778_MONOMER

182. alkane,reduced-flavoprotein:oxygen oxidoreductase (RH-hydroxylating) (MNXR59606_i), EC 1.14.14.1
   H2O + an oxidized flavoprotein + a primary alcohol <-> a reduced flavoprotein + A + dioxygen  (intracellular)
   Genes: MetaCyc_GH1P_260_MONOMER

183. MNXR61712_i, EC 3.2.1.52
   an N-acetyl-β-D-hexosaminide + H2O <-> an N-acetyl-β-D-hexosamine + A  (intracellular)
   Genes: MetaCyc_GH1P_1274_MONOMER

184. MNXR22261_i, EC 1.4.3.19
   H(+) + 2-iminoacetate + hydrogen peroxide <-> glycine + dioxygen  (intracellular)

185. MNXR20389_i, EC 1.4.4.2
   glycine + a [glycine-cleavage complex H protein] N6-lipoyl-L-lysine <-> a [glycine-cleavage complex H protein] N6-aminomethyldihydrolipoyl-L-lysine + CO(2)  (intracellular)
   Genes: MetaCyc_GH1P_515_MONOMER

186. MNXR64033_i, EC 2.3.1.41
   a cis-delta7-C26:1-[acp] + a malonyl-[acp] <-> a cis-delta9-3-oxo-C28:1-[acp] + CO(2) + holo-[acyl-carrier protein]  (intracellular)
   Genes: MetaCyc_GH1P_3403_MONOMER or MetaCyc_GH1P_3688_MONOMER or MetaCyc_GH1P_1093_MONOMER

187. MNXR64035_i, EC 1.1.1.100
   H(+) + a cis-delta9-3-oxo-C28:1-[acp] + NADPH <-> a cis-delta9-3-hydroxyC28:1-[acp] + NADP(+)  (intracellular)
   Genes: MetaCyc_GH1P_3224_MONOMER or MetaCyc_GH1P_785_MONOMER or MetaCyc_GH1P_1990_MONOMER

188. reduced-riboflavin:NADP+ oxidoreductase (MNXR2261_i), EC 1.5.1.30, 1.5.1.41
   2 H(+) + riboflavin + NADPH <-> H(+) + reduced riboflavin + NADP(+)  (intracellular)
   Genes: MetaCyc_GH1P_3294_MONOMER or MetaCyc_GH1P_1064_MONOMER

189. squalene synthase (MNXR55919_i), EC 2.5.1.21
   H(+) + 2 Farnesyl diphosphate + NADPH <-> 2 diphosphate(3-) + squalene + NADP(+)  (intracellular)
   Genes: MetaCyc_GH1P_1052_MONOMER

190. RXN-14050
   1-pyrroline-3-hydroxy-5-carboxylate + NADP(+) + 2 H2O <-> NADPH + H(+) + 4-hydroxy-L-glutamate: C5H8NO5  (intracellular)
   Genes: MetaCyc_GH1P_482_MONOMER

191. RXN-14014
   (4S)-4-hydroxy-2,3,4,5-tetrahydro-(2S)-dipicolinate + NADPH + H(+) <-> (S)-2,3,4,5-tetrahydrodipicolinate(2-) + NADP(+) + H2O  (intracellular)
   Genes: MetaCyc_GH1P_2534_MONOMER

192. MNXR3146_i, EC 1.1.1.86
   H(+) + (S)-2-hydroxy-2-ethyl-3-oxobutanoate + NADPH <-> (2R,3R)-2,3-dihydroxy-3-methylpentanoate + NADP(+)  (intracellular)
   Genes: MetaCyc_GH1P_175_MONOMER

193. MNXR62701_i
   H(+) + NADPH + selenodiglutathione(2-) <-> H(+) + NADP(+) + glutathione + glutathioselenol(1-)  (intracellular)

194. MNXR62703_i
   H(+) + NADPH + glutathioselenol(1-) <-> NADP(+) + glutathione + hydrogen selenide  (intracellular)

195. MNXR20655_i, EC 1.8.4.-
   2 glutathione + an oxidized glutaredoxin <-> glutathione disulfide(2-) + a reduced glutaredoxin  (intracellular)

196. MNXR62674_i, EC 1.8.4.9
   3 H(+) + selenous acid + AMP + glutathione disulfide(2-) <-> 2 H(+) + adenosine 5'-phosphoselenate + 2 glutathione  (intracellular)

197. MNXR23659_i, EC 2.3.2.2
   hypoglycin A + glutathione <-> hypoglycin B + L-cysteinylglycine  (intracellular)
   Genes: MetaCyc_GH1P_2931_MONOMER

198. MNXR63158_i, EC 2.5.1.18
   glutathione + 4-hydroxynon-2-enal <-> 4-hydroxy-2-nonenal-glutathione conjugate  (intracellular)
   Genes: MetaCyc_GH1P_3184_MONOMER or MetaCyc_GH1P_3596_MONOMER or MetaCyc_GH1P_4022_MONOMER or MetaCyc_GH1P_2158_MONOMER or MetaCyc_GH1P_2297_MONOMER or MetaCyc_GH1P_2572_MONOMER or MetaCyc_GH1P_2828_MONOMER

199. MNXR20437_i, EC 2.5.1.18
   glutathione + RX <-> HX + a glutathione-toxin conjugate  (intracellular)
   Genes: MetaCyc_GH1P_3184_MONOMER or MetaCyc_GH1P_3596_MONOMER or MetaCyc_GH1P_4022_MONOMER or MetaCyc_GH1P_2158_MONOMER or MetaCyc_GH1P_2297_MONOMER or MetaCyc_GH1P_2572_MONOMER or MetaCyc_GH1P_2828_MONOMER

200. MNXR61974_i, EC 2.5.1.18
   H(+) + 2,4-dinitrophenyl-S-glutathione + Cl(-) <-> 1-chloro-2,4-dinitrobenzene + glutathione  (intracellular)
   Genes: MetaCyc_GH1P_3184_MONOMER or MetaCyc_GH1P_3596_MONOMER or MetaCyc_GH1P_4022_MONOMER or MetaCyc_GH1P_2158_MONOMER or MetaCyc_GH1P_2297_MONOMER or MetaCyc_GH1P_2572_MONOMER or MetaCyc_GH1P_2828_MONOMER

201. MNXR24790_i
   elemental sulfur + glutathione <-> S-sulfanylglutathionate(1-)  (intracellular)

202. MNXR37333_i
   2 H(+) + 2 S-sulfanylglutathionate(1-) <-> bisorganyltrisulfane + hydrogen sulfide  (intracellular)

203. MNXR49357_i, EC 1.8.5.4
   an electron-transfer-related quinone + hydrogen sulfide <-> intracellular S0 + an electron-transfer-related quinol  (intracellular)
   Genes: MetaCyc_GH1P_3784_MONOMER

204. MNXR37479_i
   intracellular S0 + holo-[acyl-carrier protein] <-> a perthiol + intracellular S0  (intracellular)

205. MNXR37480_i
   a DsrEFH complex + a perthiol <-> [DsrEFH complex] persulfide + holo-[acyl-carrier protein]  (intracellular)

206. MNXR21810_i
   a DsrEFH complex + [DsrC] persulfide <-> [DsrEFH complex] persulfide + a DsrC sulfur carrier protein  (intracellular)

207. MNXR21792_i
   a DsrC protein with an intramolecular disulfide bond <-> a DsrC sulfur carrier protein  (intracellular)

208. MNXR37316_i, EC 2.3.1.41
   a 3-oxo-cis-Δ9-hexadecenoyl-[acp] + CO(2) + holo-[acyl-carrier protein] <-> a cis-Δ7-tetradecenoyl-[acp] + a malonyl-[acp]  (intracellular)
   Genes: MetaCyc_GH1P_3403_MONOMER or MetaCyc_GH1P_3688_MONOMER or MetaCyc_GH1P_1093_MONOMER

209. MNXR20967_i, EC 1.3.1.10
   H(+) + a trans-Δ3-cis-Δ7-tetradecenoyl-[acp] + NADPH <-> a cis-Δ7-tetradecenoyl-[acp] + NADP(+)  (intracellular)
   Genes: MetaCyc_GH1P_3402_MONOMER

210. MNXR63636_i, EC 1.2.1.76
   H(+) + NADPH + succinyl-CoA <-> CoA + 4-oxobutanoate + NADP(+)  (intracellular)
   Genes: MetaCyc_GH1P_4442_MONOMER or MetaCyc_GH1P_2435_MONOMER

211. MNXR5632_i, EC 1.1.1.-, 1.1.1.42
   H(+) + oxalatosuccinate(3-) + NADPH <-> D-threo-isocitrate(3-) + NADP(+)  (intracellular)
   Genes: MetaCyc_GH1P_1801_MONOMER or MetaCyc_GH1P_2997_MONOMER

212. MNXR3069_i, EC 1.1.1.42
   D-threo-isocitrate(3-) + NADP(+) <-> CO(2) + 2-oxoglutarate + NADPH  (intracellular)
   Genes: MetaCyc_GH1P_1801_MONOMER or MetaCyc_GH1P_2997_MONOMER

213. L-Lysine:2-oxoglutarate 6-aminotransferase (MNXR33709_i), EC 2.6.1.36
   2-oxoglutarate + L-lysinium(1+) <-> allysine zwitterion + L-glutamate  (intracellular)

214. MNXR63614_i, EC 6.3.5.11
   2 H2O + 2 ATP + 2 L-glutamine zwitterion + cobyrinate <-> 3 H(+) + 2 ADP + 2 L-glutamate + 2 phosphate + cob(II)yrinic acid a,c diamide(4-)  (intracellular)
   Genes: MetaCyc_GH1P_3411_MONOMER or MetaCyc_GH1P_4184_MONOMER or MetaCyc_GH1P_1375_MONOMER

215. MNXR62101_i, EC 1.16.8.1
   3 H(+) + flavin mononucleotide + 2 cob(I)yrinate a,c-diamide <-> FMNH2 + 2 cob(II)yrinic acid a,c diamide(4-)  (intracellular)
   Genes: MetaCyc_GH1P_3450_MONOMER

216. Alkanal,reduced-FMN:oxygen oxidoreductase (1-hydroxylating, luminescing) (MNXR59497_i), EC 1.14.14.3
   2 H(+) + H2O + hnu + flavin mononucleotide + fatty acid anion <-> FMNH2 + aldehyde + dioxygen  (intracellular)
   Genes: MetaCyc_GH1P_891_MONOMER or MetaCyc_GH1P_3001_MONOMER

217. RCH2NH2:oxygen oxidoreductase(deaminating)(flavin-containing) (MNXR56686_i), EC 1.4.3.10, 1.4.3.12, 1.4.3.21, 1.4.3.22, 1.4.3.4, 1.4.3.5, 1.4.3.8
   H2O + dioxygen + an alkylamine <-> H(+) + NH4(+) + hydrogen peroxide + aldehyde  (intracellular)
   Genes: MetaCyc_GH1P_2521_MONOMER

218. aldehyde:NADP+ oxidoreductase (MNXR7114_i), EC 1.2.1.4, 1.2.1.5
   H2O + aldehyde + NADP(+) <-> 2 H(+) + NADPH + fatty acid anion  (intracellular)
   Genes: MetaCyc_GH1P_3241_MONOMER or MetaCyc_GH1P_3754_MONOMER or MetaCyc_GH1P_647_MONOMER or MetaCyc_GH1P_691_MONOMER or MetaCyc_GH1P_2725_MONOMER or MetaCyc_GH1P_2938_MONOMER

219. Monocarboxylic acid amide amidohydrolase (MNXR35946_i), EC 3.5.1.4
   H2O + monocarboxylic acid amide <-> H(+) + NH4(+) + fatty acid anion  (intracellular)
   Genes: MetaCyc_GH1P_3587_MONOMER or MetaCyc_GH1P_3748_MONOMER or MetaCyc_GH1P_724_MONOMER or MetaCyc_GH1P_2925_MONOMER

220. MNXR61847_i, EC 2.8.3.8
   acetate + a 2,3,4-saturated fatty acyl CoA <-> acetyl-CoA(4-) + fatty acid anion  (intracellular)
   Genes: MetaCyc_GH1P_224_MONOMER

221. Carboxylic-ester hydrolase (MNXR59173_i), EC 3.1.1.1
   H(+) + fatty acid anion + a primary alcohol <-> carboxylic ester + H2O  (intracellular)
   Genes: MetaCyc_GH1P_3277_MONOMER or MetaCyc_GH1P_1055_MONOMER or MetaCyc_GH1P_2249_MONOMER

222. MNXR62625_i, EC 2.3.1.9
   CoA + β-ketovaleryl-CoA <-> acetyl-CoA(4-) + propanoyl-CoA  (intracellular)
   Genes: MetaCyc_GH1P_3410_MONOMER or MetaCyc_GH1P_519_MONOMER or MetaCyc_GH1P_2130_MONOMER

223. MNXR62028_i, EC 2.3.1.9
   CoA + 2-methylacetoacetyl-CoA(4-) <-> acetyl-CoA(4-) + propanoyl-CoA  (intracellular)
   Genes: MetaCyc_GH1P_3410_MONOMER or MetaCyc_GH1P_519_MONOMER or MetaCyc_GH1P_2130_MONOMER

224. MNXR62077_i, EC 6.2.1.17
   diphosphate(3-) + AMP + propanoyl-CoA <-> CoA + ATP + propionate  (intracellular)
   Genes: MetaCyc_GH1P_3032_MONOMER

225. MNXR63861_i, EC 2.8.3.-
   propionate + succinyl-CoA <-> succinate(2-) + propanoyl-CoA  (intracellular)
   Genes: MetaCyc_GH1P_1353_MONOMER

226. MNXR61460_i, EC 1.2.1.27
   H(+) + NADH(2-) + bicarbonate + propanoyl-CoA <-> CoA + H2O + 2-methyl-3-oxopropanoate + NAD(+)  (intracellular)
   Genes: MetaCyc_GH1P_3927_MONOMER or MetaCyc_GH1P_1299_MONOMER

227. MNXR62331_i, EC 1.2.1.27
   H(+) + NADH(2-) + bicarbonate + propanoyl-CoA <-> CoA + H2O + NAD(+) + (S)-methylmalonate semialdehyde  (intracellular)
   Genes: MetaCyc_GH1P_3927_MONOMER

228. RXN-14056
   (R)-methylmalonate-semialdehyde <-> (S)-methylmalonate semialdehyde  (intracellular)

229. MNXR3068_i, EC 1.1.1.286, 1.1.1.41
   D-threo-isocitrate(3-) + NAD(+) <-> NADH(2-) + CO(2) + 2-oxoglutarate  (intracellular)
   Genes: MetaCyc_GH1P_1801_MONOMER or MetaCyc_GH1P_2997_MONOMER

230. MNXR61480_i, EC 1.2.7.3
   CO(2) + 2 reduced ferredoxin + succinyl-CoA <-> CoA + 2 oxidized ferredoxin + 2-oxoglutarate  (intracellular)

231. MNXR24262_i, EC 1.1.3.-
   (R)-2-hydroxyglutarate + dioxygen <-> 2-oxoglutarate + hydrogen peroxide  (intracellular)
   Genes: MetaCyc_GH1P_1824_MONOMER

232. MNXR19607_i, EC 1.2.4.2
   2 H(+) + a [2-oxoglutarate dehydrogenase E2 protein] N6-lipoyl-L-lysine + 2-oxoglutarate <-> a [2-oxoglutarate dehydrogenase E2 protein] N6-S-succinyldihydrolipoyl-L-lysine + CO(2)  (intracellular)
   Genes: MetaCyc_GH1P_2387_MONOMER or MetaCyc_GH1P_2388_MONOMER

233. MNXR63852_i, EC 2.3.1.61
   H(+) + a [2-oxoglutarate dehydrogenase E2 protein] N6-dihydrolipoyl-L-lysine + succinyl-CoA <-> CoA + a [2-oxoglutarate dehydrogenase E2 protein] N6-S-succinyldihydrolipoyl-L-lysine  (intracellular)
   Genes: MetaCyc_GH1P_2386_MONOMER or MetaCyc_GH1P_2387_MONOMER or MetaCyc_GH1P_2388_MONOMER

234. MNXR37880_i, EC 2.3.1.41
   CO(2) + a 3-oxo-hexanoyl-[acp] + holo-[acyl-carrier protein] <-> a butyryl-[acp] + a malonyl-[acp]  (intracellular)
   Genes: MetaCyc_GH1P_3403_MONOMER or MetaCyc_GH1P_3688_MONOMER or MetaCyc_GH1P_1093_MONOMER

235. MNXR63792_i, EC 2.3.1.41
   H(+) + a butyryl-[acp] + malonyl-CoA <-> CoA + CO(2) + a 3-oxo-hexanoyl-[acp]  (intracellular)
   Genes: MetaCyc_GH1P_3403_MONOMER or MetaCyc_GH1P_3688_MONOMER or MetaCyc_GH1P_1093_MONOMER

236. MNXR62127_i, EC 2.3.1.184
   H(+) + 5'-S-methyl-5'-thioadenosine + N-(3-oxohexanoyl)homoserine lactone + holo-[acyl-carrier protein] <-> S-adenosyl-L-methionine + a 3-oxo-hexanoyl-[acp]  (intracellular)
   Genes: MetaCyc_GH1P_1457_MONOMER

237. MNXR23864_i, EC 1.1.1.100
   H(+) + NADPH + a 3-oxo-hexanoyl-[acp] <-> an (R)-3-hydroxyhexanoyl-[acp] + NADP(+)  (intracellular)
   Genes: MetaCyc_GH1P_3224_MONOMER or MetaCyc_GH1P_785_MONOMER or MetaCyc_GH1P_1990_MONOMER

238. MNXR23865_i, EC 4.2.1.59
   H2O + a trans hex-2-enoyl-[acp] <-> an (R)-3-hydroxyhexanoyl-[acp]  (intracellular)

239. MNXR24381_i, EC 1.3.1.-
   a (1'-hydroxy-3',5'-dioxo-2'-(3''-oxobutanoyl)cyclohexyl)-3,5-dioxohexanethioate-[PKS-acp] + NADPH <-> a (1',5'-dihydroxy-3'-oxo-2'-(3''-oxobutanoyl)cyclohexyl)-3,5-dioxohexanethioate-[PKS-acp] + NADP(+)  (intracellular)
   Genes: MetaCyc_GH1P_3429_MONOMER or MetaCyc_GH1P_1780_MONOMER

240. MNXR22677_i
   H(+) + N-acetyl-L-2-aminoadipate 6-phosphate + NADPH <-> N-acetyl-L-2-aminoadipate semialdehyde + NADP(+) + phosphate  (intracellular)
   Genes: MetaCyc_GH1P_1280_MONOMER

241. MNXR62516_i, EC 1.2.1.-
   H(+) + H(+) + apo-4'-lycopenoate + NADPH <-> apo-4'-lycopenal + H2O + NADP(+)  (intracellular)
   Genes: MetaCyc_GH1P_3241_MONOMER or MetaCyc_GH1P_3754_MONOMER or MetaCyc_GH1P_647_MONOMER or MetaCyc_GH1P_691_MONOMER or MetaCyc_GH1P_2725_MONOMER or MetaCyc_GH1P_2938_MONOMER

242. RXN-14023
   glycolaldehyde + H(+) + NADPH <-> ethylene glycol + NADP(+)  (intracellular)
   Genes: MetaCyc_GH1P_3241_MONOMER or MetaCyc_GH1P_3754_MONOMER or MetaCyc_GH1P_647_MONOMER or MetaCyc_GH1P_691_MONOMER or MetaCyc_GH1P_2725_MONOMER or MetaCyc_GH1P_2938_MONOMER

243. MNXR64079_i, EC 1.1.1.100
   H(+) + a cis,cis-delta17,29-3-oxo-C48:2-[acp] + NADPH <-> a cis,cis-delta17,29-3-hydroxyC48:2-[acp] + NADP(+)  (intracellular)
   Genes: MetaCyc_GH1P_3224_MONOMER or MetaCyc_GH1P_785_MONOMER or MetaCyc_GH1P_1990_MONOMER

244. MNXR64021_i, EC 1.1.1.100
   H(+) + a cis-delta11-3-oxo-C30:1-[acp] + NADPH <-> a cis-delta11-3-hydroxyC30:1-[acp] + NADP(+)  (intracellular)
   Genes: MetaCyc_GH1P_3224_MONOMER or MetaCyc_GH1P_785_MONOMER or MetaCyc_GH1P_1990_MONOMER

245. MNXR64043_i, EC 1.1.1.100
   H(+) + a cis-delta21-3-oxo-C40:1-[acp] + NADPH <-> a cis-delta21-3-hydroxyC40:1-[acp] + NADP(+)  (intracellular)
   Genes: MetaCyc_GH1P_3224_MONOMER or MetaCyc_GH1P_785_MONOMER or MetaCyc_GH1P_1990_MONOMER

246. MNXR64012_i, EC 1.1.1.100
   H(+) + a cis-delta19-3-oxo-C38:1-[acp] + NADPH <-> a cis-delta19-3-hydroxyC38:1-[acp] + NADP(+)  (intracellular)
   Genes: MetaCyc_GH1P_3224_MONOMER or MetaCyc_GH1P_785_MONOMER or MetaCyc_GH1P_1990_MONOMER

247. MNXR64031_i, EC 1.1.1.100
   H(+) + a cis,cis-delta13,25-3-oxo-C44:2-[acp] + NADPH <-> a cis,cis-delta13,25-3-hydroxyC44:2-[acp] + NADP(+)  (intracellular)
   Genes: MetaCyc_GH1P_3224_MONOMER or MetaCyc_GH1P_785_MONOMER or MetaCyc_GH1P_1990_MONOMER

248. MNXR23892_i, EC 1.1.1.100
   H(+) + a 3-oxo-cis-vaccenoyl-[acp] + NADPH <-> a (R)-3-hydroxy-cis-vaccenoyl-[acp] + NADP(+)  (intracellular)
   Genes: MetaCyc_GH1P_3224_MONOMER or MetaCyc_GH1P_785_MONOMER or MetaCyc_GH1P_1990_MONOMER

249. MNXR23893_i, EC 4.2.1.59
   a (R)-3-hydroxy-cis-vaccenoyl-[acp] <-> a cis-vaccen-2-enoyl-[acp] + H2O  (intracellular)

250. MNXR23894_i
   H(+) + a cis-vaccen-2-enoyl-[acp] + NADPH <-> a cis-vaccenoyl-[acp] + NADP(+)  (intracellular)

251. MNXR37890_i, EC 3.1.2.14
   H(+) + cis-vaccenate + holo-[acyl-carrier protein] <-> a cis-vaccenoyl-[acp] + H2O  (intracellular)

252. MNXR20965_i, EC 1.1.1.100
   H(+) + a 3-oxo-cis-Δ7-tetradecenoyl-[acp] + NADPH <-> a 3R-hydroxy cis Δ7-tetradecenoyl-[acp] + NADP(+)  (intracellular)
   Genes: MetaCyc_GH1P_3224_MONOMER or MetaCyc_GH1P_785_MONOMER or MetaCyc_GH1P_1990_MONOMER

253. MNXR20966_i, EC 4.2.1.59
   a 3R-hydroxy cis Δ7-tetradecenoyl-[acp] <-> a trans-Δ3-cis-Δ7-tetradecenoyl-[acp] + H2O  (intracellular)

254. MNXR64085_i, EC 1.1.1.100
   H(+) + a cis,cis-delta11,29-3-oxo-C48:2-[acp] + NADPH <-> a cis,cis-delta11,29-3-hydroxy C48:2-[acp] + NADP(+)  (intracellular)
   Genes: MetaCyc_GH1P_3224_MONOMER or MetaCyc_GH1P_785_MONOMER or MetaCyc_GH1P_1990_MONOMER

255. MNXR64074_i, EC 1.1.1.100
   H(+) + a cis,cis-delta21,39-3-oxo-C58:2-[acp] + NADPH <-> a cis,cis-delta21,39-3-hydroxyC58:2-[acp] + NADP(+)  (intracellular)
   Genes: MetaCyc_GH1P_3224_MONOMER or MetaCyc_GH1P_785_MONOMER or MetaCyc_GH1P_1990_MONOMER

256. MNXR64040_i, EC 1.1.1.100
   H(+) + a cis,cis-delta7,19-3-oxo-C38:2-[acp] + NADPH <-> a cis,cis-delta7,19-3-hydroxyC38:2-[acp] + NADP(+)  (intracellular)
   Genes: MetaCyc_GH1P_3224_MONOMER or MetaCyc_GH1P_785_MONOMER or MetaCyc_GH1P_1990_MONOMER

257. RXN-14040
   2 reduced ferredoxin + NADP(+) + H(+) <-> 2 oxidized ferredoxin + NADPH  (intracellular)
   Genes: MetaCyc_GH1P_253_MONOMER

258. 3-(indol-3-yl)pyruvate:ferredoxin oxidoreductase (decarboxylating,CoA-indole-acetylating) (MNXR8401_i), EC 1.2.7.8
   CO(2) + reduced ferredoxin + indol-3-ylacetyl-CoA(4-) <-> CoA + oxidized ferredoxin + 3-(indol-3-yl)pyruvate  (intracellular)
   Genes: MetaCyc_GH1P_1282_MONOMER

259. Ferredoxin:NADP+ oxidoreductase (MNXR2293_i), EC 1.18.1.2
   H(+) + 2 reduced ferredoxin + NADP(+) <-> 2 oxidized ferredoxin + NADPH  (intracellular)

260. MNXR57132_i, EC 1.2.7.4
   H(+) + CO(2) + reduced ferredoxin <-> oxidized ferredoxin + H2O + carbon monoxide  (intracellular)
   Genes: MetaCyc_GH1P_1208_MONOMER

261. MNXR61853_i, EC 2.3.1.169
   CoA + a [methyl-Co(III) corrinoid Fe-S protein] + carbon monoxide <-> acetyl-CoA(4-) + a [Co(I) corrinoid Fe-S protein]  (intracellular)
   Genes: MetaCyc_GH1P_1942_MONOMER

262. MNXR20546_i, EC 2.1.1.258
   5-methyltetrahydrofolate(2-) + a [Co(I) corrinoid Fe-S protein] <-> (6S)-5,6,7,8-tetrahydrofolate + a [methyl-Co(III) corrinoid Fe-S protein]  (intracellular)
   Genes: MetaCyc_GH1P_1084_MONOMER

263. R09093 (MNXR18591_i)
   (6R)-5,10-methylenetetrahydrofolate + H2O <-> formaldehyde + (6S)-5,6,7,8-tetrahydrofolate  (intracellular)

264. methanol:hydrogen-peroxide oxidoreductase (MNXR4427_i), EC 1.11.1.21, 1.11.1.6, 1.11.1.7
   2 H2O + formaldehyde <-> methanol + hydrogen peroxide  (intracellular)
   Genes: RSKD131_0692 or RSKD131_1085